One subsystem of 1A01 (sirno/niche_expansion_data), a genome-scale metabolic model of an organism or community that the file does not name: 40 reactions and 18 genes.
The model file names no subsystems; reactions are grouped by the subsystem or pathway that their identifiers have in BiGG, VMH, KEGG or MetaCyc, so a group may be only a fragment of its pathway.

- 1,4-alpha-D-glucan [extracellular space] -> 1,4-alpha-D-glucan [periplasm]. 1,4-alpha-D-glucan transport via diffusion (extracellular to periplasm) irreversible (EC 2.4.1.161), encoded by SEED_fig_666_1450_peg_2255 or SEED_fig_666_1450_peg_685.
- 3-Methylbutanoic acid [extracellular space] <-> 3-Methylbutanoic acid [periplasm]. 3-methylbutanoic acid transport via diffusion (extracellular to periplasm), encoded by SEED_fig_666_1450_peg_2829 or SEED_fig_666_1450_peg_541.
- Adenosine [extracellular space] <-> Adenosine [periplasm]. Adenosine transport via diffusion (extracellular to periplasm), encoded by SEED_fig_666_1450_peg_917.
- Arsenate [extracellular space] <-> Arsenate [periplasm]. Arsenate transporter (extracellular to periplasm), encoded by SEED_fig_666_1450_peg_2829 or SEED_fig_666_1450_peg_541.
- Chloramphenicol [periplasm] + H+ [periplasm] -> H+ [cytosol] + Chloramphenicol [extracellular space]. Chloramphenicol transport via TolC system, encoded by (SEED_fig_666_1450_peg_1547 and SEED_fig_666_1450_peg_3314) or (SEED_fig_666_1450_peg_1547 and SEED_fig_666_1450_peg_962) or (SEED_fig_666_1450_peg_1547 and SEED_fig_666_1450_peg_3314 and SEED_fig_666_1450_peg_962) or (SEED_fig_666_1450_peg_3314 and SEED_fig_666_1450_peg_5030 and SEED_fig_666_1450_peg_962).
- Deoxyadenosine [extracellular space] <-> Deoxyadenosine [periplasm]. Deoxyadenosine transport via diffusion (extracellular to periplasm), encoded by SEED_fig_666_1450_peg_917.
- Deoxycytidine [extracellular space] <-> Deoxycytidine [periplasm]. Deoxycytidine transport via diffusion (extracellular to periplasm), encoded by SEED_fig_666_1450_peg_917.
- Dodecanoate (n-C12:0) [extracellular space] -> Dodecanoate (n-C12:0) [periplasm]. Fatty acid (dodecanoate) transport via facilitated irreversible diffusion (extracellular to periplasm), encoded by SEED_fig_666_1450_peg_1754 or SEED_fig_666_1450_peg_4219.
- Doxorubicin [periplasm] + H+ [periplasm] -> H+ [cytosol] + Doxorubicin [extracellular space]. Doxorubicin transport via TolC system, encoded by (SEED_fig_666_1450_peg_1547 and SEED_fig_666_1450_peg_3314) or (SEED_fig_666_1450_peg_1547 and SEED_fig_666_1450_peg_962) or (SEED_fig_666_1450_peg_1547 and SEED_fig_666_1450_peg_3314 and SEED_fig_666_1450_peg_962) or (SEED_fig_666_1450_peg_3314 and SEED_fig_666_1450_peg_5030 and SEED_fig_666_1450_peg_962).
- Deoxyuridine [extracellular space] <-> Deoxyuridine [periplasm]. Deoxyuridine transport via diffusion (extracellular to periplasm), encoded by SEED_fig_666_1450_peg_917.
- Fe(III)dicitrate [extracellular space] + H+ [periplasm] -> H+ [cytosol] + Fe(III)dicitrate [periplasm]. Ferric-dicitrate transport via ton system (extracellular), encoded by SEED_fig_666_1450_peg_2680 or (SEED_fig_666_1450_peg_2680 and SEED_fig_666_1450_peg_2681) or (SEED_fig_666_1450_peg_1845 and SEED_fig_666_1450_peg_2680 and SEED_fig_666_1450_peg_2681 and SEED_fig_666_1450_peg_3012).
- Fe-enterobactin [extracellular space] + H+ [periplasm] -> H+ [cytosol] + Fe-enterobactin [periplasm]. Fe-enterobactin transport via ton system (extracellular), encoded by SEED_fig_666_1450_peg_2680 or (SEED_fig_666_1450_peg_2680 and SEED_fig_666_1450_peg_2681) or (SEED_fig_666_1450_peg_1845 and SEED_fig_666_1450_peg_2680 and SEED_fig_666_1450_peg_2681).
- Fusidic acid [periplasm] + H+ [periplasm] -> H+ [cytosol] + Fusidic acid [extracellular space]. Fusidic acid transport via TolC system, encoded by (SEED_fig_666_1450_peg_1547 and SEED_fig_666_1450_peg_3314) or (SEED_fig_666_1450_peg_1547 and SEED_fig_666_1450_peg_962) or (SEED_fig_666_1450_peg_1547 and SEED_fig_666_1450_peg_3314 and SEED_fig_666_1450_peg_962) or (SEED_fig_666_1450_peg_3314 and SEED_fig_666_1450_peg_5030 and SEED_fig_666_1450_peg_962).
- Guanine [extracellular space] <-> Guanine [periplasm]. Guanine transport via diffusion (extracellular to periplasm), encoded by SEED_fig_666_1450_peg_2829 or SEED_fig_666_1450_peg_541 or SEED_fig_666_1450_peg_917.
- Bicarbonate [extracellular space] <-> Bicarbonate [periplasm]. Bicarbonate transport via diffusion (extracellular to periplasm), no gene assigned.
- Hexadecanoate (n-C16:0) [extracellular space] -> Hexadecanoate (n-C16:0) [periplasm]. Hexadecanoate transport via facilitated irreversible diffusion (extracellular to periplasm), encoded by SEED_fig_666_1450_peg_1754 or SEED_fig_666_1450_peg_4219.
- Hexadecenoate (n-C16:1) [extracellular space] -> Hexadecenoate (n-C16:1) [periplasm]. Hexadecenoate transport via facilitated irreversible diffusion (extracellular to periplasm), encoded by SEED_fig_666_1450_peg_1754 or SEED_fig_666_1450_peg_4219.
- 4-Hydroxyphenylacetate [extracellular space] <-> 4-Hydroxyphenylacetate [periplasm]. 4-hydroxyphenylacetate transport via diffusion (extracellular to periplasm), encoded by SEED_fig_666_1450_peg_2125.
- Inosine [extracellular space] <-> Inosine [periplasm]. Inosine transport via diffusion (extracellular to periplasm), encoded by SEED_fig_666_1450_peg_917.
- Maltohexaose [extracellular space] -> Maltohexaose [periplasm]. Maltohexaose transport via diffusion (extracellular to periplasm) irreversible, encoded by SEED_fig_666_1450_peg_2255 or SEED_fig_666_1450_peg_685.
- Maltopentaose [extracellular space] -> Maltopentaose [periplasm]. MaltopentaoseMaltotriose transport via diffusion (extracellular to periplasm) irreversible, encoded by SEED_fig_666_1450_peg_2255 or SEED_fig_666_1450_peg_685.
- Maltose [extracellular space] -> Maltose [periplasm]. MaltoseMaltotriose transport via diffusion (extracellular to periplasm) irreversible, encoded by SEED_fig_666_1450_peg_2255 or SEED_fig_666_1450_peg_685.
- Maltotriose [extracellular space] -> Maltotriose [periplasm]. Maltotriose transport via diffusion (extracellular to periplasm) irreversible, encoded by SEED_fig_666_1450_peg_2255 or SEED_fig_666_1450_peg_685.
- Maltotetraose [extracellular space] -> Maltotetraose [periplasm]. MaltotetraoseMaltotriose transport via diffusion (extracellular to periplasm) irreversible, encoded by SEED_fig_666_1450_peg_2255 or SEED_fig_666_1450_peg_685.
- H+ [periplasm] + Minocycline [periplasm] -> H+ [cytosol] + Minocycline [extracellular space]. Minocycline transport via TolC system, encoded by (SEED_fig_666_1450_peg_1547 and SEED_fig_666_1450_peg_3314) or (SEED_fig_666_1450_peg_1547 and SEED_fig_666_1450_peg_962) or (SEED_fig_666_1450_peg_1547 and SEED_fig_666_1450_peg_3314 and SEED_fig_666_1450_peg_962) or (SEED_fig_666_1450_peg_3314 and SEED_fig_666_1450_peg_5030 and SEED_fig_666_1450_peg_962).
- Octadecanoate (n-C18:0) [extracellular space] -> Octadecanoate (n-C18:0) [periplasm]. Octadecanoate transport via facilitated irreversible diffusion (extracellular to periplasm), encoded by SEED_fig_666_1450_peg_1754 or SEED_fig_666_1450_peg_4219.
- Octadecenoate (n-C18:1) [extracellular space] -> Octadecenoate (n-C18:1) [periplasm]. Octadecenoate (n-C18:1) transport via facilitated irreversible diffusion (extracellular to periplasm), encoded by SEED_fig_666_1450_peg_1754 or SEED_fig_666_1450_peg_4219.
- Oxalate [extracellular space] <-> Oxalate [periplasm]. Oxalate:Formate antiporter (extracellular to periplasm), encoded by SEED_fig_666_1450_peg_2829 or SEED_fig_666_1450_peg_541.
- Protoheme [periplasm] -> Protoheme [extracellular space]. Protoheme transport irreversible out via diffusion (periplasm to extracellular), no gene assigned.
- 1-Propanol [extracellular space] <-> 1-Propanol [periplasm]. Propanol transport via diffusion (extracellular to periplasm), encoded by SEED_fig_666_1450_peg_2829 or SEED_fig_666_1450_peg_541.
- H+ [periplasm] + Salmochelin-S4-Fe-III [extracellular space] -> H+ [cytosol] + Salmochelin-S4-Fe-III [periplasm]. Salmochelin S4 Fe III transport via ton system extracellular, encoded by SEED_fig_666_1450_peg_2680 or SEED_fig_666_1450_peg_4928 or (SEED_fig_666_1450_peg_2680 and SEED_fig_666_1450_peg_2681) or (SEED_fig_666_1450_peg_2680 and SEED_fig_666_1450_peg_556) or (SEED_fig_666_1450_peg_2680 and SEED_fig_666_1450_peg_2681 and SEED_fig_666_1450_peg_556).
- Toluene [extracellular space] <-> Toluene [periplasm]. Toluene  outer membrane porin transport, encoded by SEED_fig_666_1450_peg_2829 or SEED_fig_666_1450_peg_541.
- Tetradecanoate (n-C14:0) [extracellular space] -> Tetradecanoate (n-C14:0) [periplasm]. Tetradecanoate transport via facilitated irreversible diffusion (extracellular to periplasm), encoded by SEED_fig_666_1450_peg_1754 or SEED_fig_666_1450_peg_4219.
- Tetradecenoate (n-C14:1) [extracellular space] -> Tetradecenoate (n-C14:1) [periplasm]. Tetradecenoate transport via facilitated irreversible diffusion (extracellular to periplasm), encoded by SEED_fig_666_1450_peg_1754 or SEED_fig_666_1450_peg_4219.
- H+ [periplasm] + Tetracycline [periplasm] -> H+ [cytosol] + Tetracycline [extracellular space]. Tetracycline transport via TolC system, encoded by (SEED_fig_666_1450_peg_1547 and SEED_fig_666_1450_peg_3314) or (SEED_fig_666_1450_peg_1547 and SEED_fig_666_1450_peg_962) or (SEED_fig_666_1450_peg_1547 and SEED_fig_666_1450_peg_3314 and SEED_fig_666_1450_peg_962) or (SEED_fig_666_1450_peg_3314 and SEED_fig_666_1450_peg_5030 and SEED_fig_666_1450_peg_962).
- Uridine [extracellular space] <-> Uridine [periplasm]. Uridine transport via diffusion (extracellular to periplasm), encoded by SEED_fig_666_1450_peg_917.
- Novobiocin [extracellular space] <-> Novobiocin [periplasm]. Novobiocin transport via diffusion (extracellular to periplasm), spontaneous (no gene).
- H+ [periplasm] + Novobiocin [periplasm] -> H+ [cytosol] + Novobiocin [extracellular space]. Novobiocin transport via TolC system, encoded by (SEED_fig_666_1450_peg_1547 and SEED_fig_666_1450_peg_3314) or (SEED_fig_666_1450_peg_1547 and SEED_fig_666_1450_peg_962) or (SEED_fig_666_1450_peg_1547 and SEED_fig_666_1450_peg_3314 and SEED_fig_666_1450_peg_962) or (SEED_fig_666_1450_peg_3314 and SEED_fig_666_1450_peg_5030 and SEED_fig_666_1450_peg_962).
- Rifampin [extracellular space] <-> Rifampin [periplasm]. Rifampin transport via diffusion (extracellular to periplasm), spontaneous (no gene).
- H+ [periplasm] + Rifampin [periplasm] -> H+ [cytosol] + Rifampin [extracellular space]. Rifampin transport via TolC system, encoded by (SEED_fig_666_1450_peg_1547 and SEED_fig_666_1450_peg_3314) or (SEED_fig_666_1450_peg_1547 and SEED_fig_666_1450_peg_962) or (SEED_fig_666_1450_peg_1547 and SEED_fig_666_1450_peg_3314 and SEED_fig_666_1450_peg_962) or (SEED_fig_666_1450_peg_3314 and SEED_fig_666_1450_peg_5030 and SEED_fig_666_1450_peg_962).

Genes: SEED_fig_666_1450_peg_2255, SEED_fig_666_1450_peg_685, SEED_fig_666_1450_peg_2829, SEED_fig_666_1450_peg_541, SEED_fig_666_1450_peg_917, SEED_fig_666_1450_peg_1547, SEED_fig_666_1450_peg_3314, SEED_fig_666_1450_peg_962, SEED_fig_666_1450_peg_5030, SEED_fig_666_1450_peg_1754, SEED_fig_666_1450_peg_4219, SEED_fig_666_1450_peg_2680, SEED_fig_666_1450_peg_2681, SEED_fig_666_1450_peg_1845, SEED_fig_666_1450_peg_3012, SEED_fig_666_1450_peg_2125, SEED_fig_666_1450_peg_4928, SEED_fig_666_1450_peg_556

Subsystem: Transport, Outer Membrane